Aromatic Compounds Degradation, B Ketoadipate pathway in an organism or community that the file does not name
Subsystem of A2M03 (sirno/niche_expansion_data), a genome-scale metabolic model of an organism or community that the file does not name. It holds 6 reactions and 2 genes.
The model file names no subsystems; reactions are grouped by the subsystem or pathway that their identifiers have in BiGG, VMH, KEGG or MetaCyc, so a group may be only a fragment of its pathway.

- H+ + Nicotinamide adenine dinucleotide - reduced + O2 + Benzoate -> Nicotinamide adenine dinucleotide + Cis-1,2-Dihydroxycyclohexa-3,5-diene-1-carboxylate in the cytosol. Benzoate 1,2-dioxygenase (EC 1.14.12.10), encoded by SEED_fig_6666666_304714_peg_1333.
- Nicotinamide adenine dinucleotide + Cis-1,2-Dihydroxycyclohexa-3,5-diene-1-carboxylate -> CO2 + Nicotinamide adenine dinucleotide - reduced + Catechol in the cytosol. 1,2-dihydrodihydroxybenzoate dehydrogenase (EC 1.3.1.25), no gene assigned.
- 3-Dehydroshikimate -> H2O + 3,4-Dihydroxybenzoate in the cytosol. Dehydroshikimate dehydratase (EC 4.2.1.118), no gene assigned.
- O2 + 3,4-Dihydroxybenzoate -> 2 H+ + Cis,cis-Butadiene-1,2,4-tricarboxylate in the cytosol. Protocatechuate 3 4 dioxygenase (EC 1.13.11.3), no gene assigned.
- H+ + Cis,cis-Butadiene-1,2,4-tricarboxylate -> 4-Carboxymuconolactone in the cytosol. MUCCY kt (EC 5.5.1.2), no gene assigned.
- H2O + 5-Oxo-4,5-dihydrofuran-2-acetate -> H+ + 3-Oxoadipate in the cytosol. 3-oxoadipate enol-lactone hydrolase (EC 3.1.1.24), encoded by SEED_fig_6666666_304714_peg_1414.

Genes: SEED_fig_6666666_304714_peg_1333, SEED_fig_6666666_304714_peg_1414